# Metabolic pathways - Rhizobium leguminosarum bv. trifolii WSM1689 (part 2 of 9)
KEGG pathway rlb01100
Organism: Rhizobium leguminosarum bv. trifolii WSM1689 (Prokaryotes > Bacteria > Alphaproteobacteria > Rhizobium)
The steps and any description are KEGG's general ones. This genome's genes are matched to them by orthology.

[Histidine biosynthesis, PRPP => histidine (module M00026, complete in this genome)]
(4) 5-(5-Phospho-D-ribosylaminoformimino)-1-(5-phosphoribosyl)-imidazole-4-carboxamide <=> N-(5'-Phospho-D-1'-ribulosylformimino)-5-amino-1-(5''-phospho-D-ribosyl)-4-imidazolecarboxamide (R04640, EC 5.3.1.16). Catalysed by phosphoribosylformimino-5-aminoimidazole carboxamide ribotide isomerase: RLEG3_32490.
(5) N-(5'-Phospho-D-1'-ribulosylformimino)-5-amino-1-(5''-phospho-D-ribosyl)-4-imidazolecarboxamide <=> D-erythro-1-(Imidazol-4-yl)glycerol 3-phosphate. N-(5'-Phospho-D-1'-ribulosylformimino)-5-amino-1-(5''-phospho-D-ribosyl)-4-imidazolecarboxamide + L-Glutamine <=> D-erythro-1-(Imidazol-4-yl)glycerol 3-phosphate + 1-(5'-Phosphoribosyl)-5-amino-4-imidazolecarboxamide + L-Glutamate (R04558, EC 4.3.2.10). Catalysed by imidazole glycerol-phosphate synthase subunit HisF: RLEG3_32485; imidazole glycerol-phosphate synthase subunit HisH: RLEG3_32505.
(6) D-erythro-1-(Imidazol-4-yl)glycerol 3-phosphate <=> 3-(Imidazol-4-yl)-2-oxopropyl phosphate. D-erythro-1-(Imidazol-4-yl)glycerol 3-phosphate <=> 3-(Imidazol-4-yl)-2-oxopropyl phosphate + H2O (R03457, EC 4.2.1.19). Catalysed by imidazoleglycerol-phosphate dehydratase: hisB (RLEG3_32515).
(7) 3-(Imidazol-4-yl)-2-oxopropyl phosphate <=> L-Histidinol phosphate. L-Histidinol phosphate + 2-Oxoglutarate <=> 3-(Imidazol-4-yl)-2-oxopropyl phosphate + L-Glutamate (R03243, EC 2.6.1.9). Catalysed by histidinol-phosphate aminotransferase: RLEG3_15980, RLEG3_30430, RLEG3_31750.
(8) L-Histidinol phosphate <=> L-Histidinol. L-Histidinol phosphate + H2O <=> L-Histidinol + Orthophosphate (R03013, EC 3.1.3.15). Catalysed by histidinol-phosphatase: RLEG3_29165.
(9) L-Histidinol <=> L-Histidinal. L-Histidinol + NAD+ <=> L-Histidinal + NADH + H+ (R03012, EC 1.1.1.23). Catalysed by histidinol dehydrogenase: RLEG3_11225.
(10) L-Histidinal <=> L-Histidine. L-Histidinal + H2O + NAD+ <=> L-Histidine + NADH + H+ (R01163, EC 1.1.1.23). Catalysed by histidinol dehydrogenase: RLEG3_11225.

[Lysine biosynthesis, succinyl-DAP pathway, aspartate => lysine (module M00016, complete in this genome)]
(1) L-Aspartate <=> 4-Phospho-L-aspartate. ATP + L-Aspartate <=> ADP + 4-Phospho-L-aspartate (R00480, EC 2.7.2.4). Catalysed by aspartate kinase: RLEG3_30150.
(2) 4-Phospho-L-aspartate <=> L-Aspartate 4-semialdehyde. L-Aspartate 4-semialdehyde + Orthophosphate + NADP+ <=> 4-Phospho-L-aspartate + NADPH + H+ (R02291, EC 1.2.1.11). Catalysed by aspartate-semialdehyde dehydrogenase: RLEG3_32130.
(3) L-Aspartate 4-semialdehyde <=> (2S,4S)-4-Hydroxy-2,3,4,5-tetrahydrodipicolinate. L-Aspartate 4-semialdehyde + Pyruvate <=> (2S,4S)-4-Hydroxy-2,3,4,5-tetrahydrodipicolinate + H2O (R10147, EC 4.3.3.7). Catalysed by 4-hydroxy-tetrahydrodipicolinate synthase: RLEG3_00555, RLEG3_07145, RLEG3_09000, RLEG3_09120, RLEG3_16085, RLEG3_24525, RLEG3_30865.
(4) (2S,4S)-4-Hydroxy-2,3,4,5-tetrahydrodipicolinate <=> 2,3,4,5-Tetrahydrodipicolinate. 2,3,4,5-Tetrahydrodipicolinate + NAD+ + H2O <=> (2S,4S)-4-Hydroxy-2,3,4,5-tetrahydrodipicolinate + NADH + H+ (R04198, EC 1.17.1.8). Catalysed by 4-hydroxy-tetrahydrodipicolinate reductase: RLEG3_23310, RLEG3_33375. Alternatively: 2,3,4,5-Tetrahydrodipicolinate + NADP+ + H2O <=> (2S,4S)-4-Hydroxy-2,3,4,5-tetrahydrodipicolinate + NADPH + H+ (R04199, EC 1.17.1.8). Catalysed by 4-hydroxy-tetrahydrodipicolinate reductase: RLEG3_23310, RLEG3_33375.
(5) 2,3,4,5-Tetrahydrodipicolinate <=> N-Succinyl-2-L-amino-6-oxoheptanedioate. Succinyl-CoA + 2,3,4,5-Tetrahydrodipicolinate + H2O <=> CoA + N-Succinyl-2-L-amino-6-oxoheptanedioate (R04365, EC 2.3.1.117). Catalysed by 2,3,4,5-tetrahydropyridine-2,6-dicarboxylate N-succinyltransferase: RLEG3_10300.
(6) N-Succinyl-2-L-amino-6-oxoheptanedioate <=> N-Succinyl-LL-2,6-diaminoheptanedioate. N-Succinyl-LL-2,6-diaminoheptanedioate + 2-Oxoglutarate <=> N-Succinyl-2-L-amino-6-oxoheptanedioate + L-Glutamate (R04475, EC 2.6.1.17). Catalysed by acetylornithine/N-succinyldiaminopimelate aminotransferase: RLEG3_10890.
(7) N-Succinyl-LL-2,6-diaminoheptanedioate <=> LL-2,6-Diaminoheptanedioate. N-Succinyl-LL-2,6-diaminoheptanedioate + H2O <=> Succinate + LL-2,6-Diaminoheptanedioate (R02734, EC 3.5.1.18). Catalysed by succinyl-diaminopimelate desuccinylase: RLEG3_10295.
(8) LL-2,6-Diaminoheptanedioate <=> meso-2,6-Diaminoheptanedioate (R02735, EC 5.1.1.7). Catalysed by diaminopimelate epimerase: RLEG3_31285.
(9) meso-2,6-Diaminoheptanedioate <=> L-Lysine. meso-2,6-Diaminoheptanedioate <=> L-Lysine + CO2 (R00451, EC 4.1.1.20). Catalysed by diaminopimelate decarboxylase: RLEG3_30365.

[Deoxyribonucleotide biosynthesis, ADP/GDP/CDP/UDP => dATP/dGTP/dCTP/dUTP (module M00053, complete in this genome)]
(1) ADP <=> dADP. dADP + Thioredoxin disulfide + H2O <=> Thioredoxin + ADP (R02017, EC 1.17.4.1). Catalysed by ribonucleoside-diphosphate reductase alpha chain: RLEG3_18045, RLEG3_30000; ribonucleoside-diphosphate reductase beta chain: RLEG3_29995.
(2) dADP <=> dATP. ATP + dADP <=> ADP + dATP (R01137, EC 2.7.4.6). Catalysed by nucleoside-diphosphate kinase: RLEG3_16495.
(3) New starting compound: GDP <=> dGDP. dGDP + Thioredoxin disulfide + H2O <=> GDP + Thioredoxin (R02019, EC 1.17.4.1). Catalysed by ribonucleoside-diphosphate reductase alpha chain: RLEG3_18045, RLEG3_30000; ribonucleoside-diphosphate reductase beta chain: RLEG3_29995.
(4) dGDP <=> dGTP. ATP + dGDP <=> ADP + dGTP (R01857, EC 2.7.4.6). Catalysed by nucleoside-diphosphate kinase: RLEG3_16495.
(5) New starting compound: CDP <=> dCDP. dCDP + Thioredoxin disulfide + H2O <=> Thioredoxin + CDP (R02024, EC 1.17.4.1). Catalysed by ribonucleoside-diphosphate reductase alpha chain: RLEG3_18045, RLEG3_30000; ribonucleoside-diphosphate reductase beta chain: RLEG3_29995.
(6) dCDP <=> dCTP. ATP + dCDP <=> ADP + dCTP (R02326, EC 2.7.4.6). Catalysed by nucleoside-diphosphate kinase: RLEG3_16495.
(7) New starting compound: UDP <=> dUDP. dUDP + Thioredoxin disulfide + H2O <=> Thioredoxin + UDP (R02018, EC 1.17.4.1). Catalysed by ribonucleoside-diphosphate reductase alpha chain: RLEG3_18045, RLEG3_30000; ribonucleoside-diphosphate reductase beta chain: RLEG3_29995.
(8) dUDP <=> dUTP. ATP + dUDP <=> ADP + dUTP (R02331, EC 2.7.4.6). Catalysed by nucleoside-diphosphate kinase: RLEG3_16495.

[PreQ1 biosynthesis, GTP => 7-Aminomethyl-7-deazaguanine (module M00988, complete in this genome)]
(1) GTP <=> Formamidopyrimidine nucleoside triphosphate. Reaction R00428 (RLEG3_20890), as in step 1 of module M00126.
(2) Formamidopyrimidine nucleoside triphosphate <=> 2,5-Diaminopyrimidine nucleoside triphosphate. Reaction R05046 (RLEG3_20890), as in step 2 of module M00126.
(3) 2,5-Diaminopyrimidine nucleoside triphosphate <=> 2,5-Diamino-6-(5'-triphosphoryl-3',4'-trihydroxy-2'-oxopentyl)-amino-4-oxopyrimidine. Reaction R05048 (RLEG3_20890), as in step 3 of module M00126.
(4) 2,5-Diamino-6-(5'-triphosphoryl-3',4'-trihydroxy-2'-oxopentyl)-amino-4-oxopyrimidine <=> 7,8-Dihydroneopterin 3'-triphosphate. Reaction R04639 (RLEG3_20890), as in step 4 of module M00126.
(5) 7,8-Dihydroneopterin 3'-triphosphate <=> 6-Carboxy-5,6,7,8-tetrahydropterin. 7,8-Dihydroneopterin 3'-triphosphate + H2O <=> 6-Carboxy-5,6,7,8-tetrahydropterin + Acetaldehyde + Triphosphate (R09959, EC 4.1.2.50). Catalysed by 6-pyruvoyltetrahydropterin/6-carboxytetrahydropterin synthase: RLEG3_29980.
(6) 6-Carboxy-5,6,7,8-tetrahydropterin <=> 7-Carboxy-7-carbaguanine. 6-Carboxy-5,6,7,8-tetrahydropterin <=> 7-Carboxy-7-carbaguanine + Ammonia (R10002, EC 4.3.99.3). Catalysed by 7-carboxy-7-deazaguanine synthase: RLEG3_29985.
(7) 7-Carboxy-7-carbaguanine <=> 7-Cyano-7-carbaguanine. 2 ATP + Ammonia + 7-Carboxy-7-carbaguanine <=> 2 AMP + 2 Diphosphate + 7-Cyano-7-carbaguanine (R09978, EC 6.3.4.20). Catalysed by 7-cyano-7-deazaguanine synthase: RLEG3_29975.
(8) 7-Cyano-7-carbaguanine <=> 7-Aminomethyl-7-carbaguanine. 7-Aminomethyl-7-carbaguanine + 2 NADP+ <=> 7-Cyano-7-carbaguanine + 2 NADPH + 2 H+ (R07605, EC 1.7.1.13). Catalysed by 7-cyano-7-deazaguanine reductase: RLEG3_25955.

[Shikimate pathway, phosphoenolpyruvate + erythrose-4P => chorismate (module M00022, complete in this genome)]
(1) Phosphoenolpyruvate + D-Erythrose 4-phosphate <=> 2-Dehydro-3-deoxy-D-arabino-heptonate 7-phosphate. Phosphoenolpyruvate + D-Erythrose 4-phosphate + H2O <=> 2-Dehydro-3-deoxy-D-arabino-heptonate 7-phosphate + Orthophosphate (R01826, EC 2.5.1.54). Catalysed by 3-deoxy-7-phosphoheptulonate synthase: RLEG3_21730, RLEG3_21765.
(2) 2-Dehydro-3-deoxy-D-arabino-heptonate 7-phosphate <=> 3-Dehydroquinate. 2-Dehydro-3-deoxy-D-arabino-heptonate 7-phosphate <=> 3-Dehydroquinate + Orthophosphate (R03083, EC 4.2.3.4). Catalysed by 3-dehydroquinate synthase: RLEG3_30505.
(3) 3-Dehydroquinate <=> 3-Dehydroshikimate. 3-Dehydroquinate <=> 3-Dehydroshikimate + H2O (R03084, EC 4.2.1.10). Catalysed by 3-dehydroquinate dehydratase II: RLEG3_06120, RLEG3_19065.
(4) 3-Dehydroshikimate <=> Shikimate. Shikimate + NADP+ <=> 3-Dehydroshikimate + NADPH + H+ (R02413, EC 1.1.1.25). Catalysed by shikimate dehydrogenase: RLEG3_32285.
(5) Shikimate <=> Shikimate 3-phosphate. ATP + Shikimate <=> ADP + Shikimate 3-phosphate (R02412, EC 2.7.1.71). Catalysed by shikimate kinase: RLEG3_30510.
(6) Shikimate 3-phosphate <=> 5-O-(1-Carboxyvinyl)-3-phosphoshikimate. Phosphoenolpyruvate + Shikimate 3-phosphate <=> Orthophosphate + 5-O-(1-Carboxyvinyl)-3-phosphoshikimate (R03460, EC 2.5.1.19). Catalysed by 3-phosphoshikimate 1-carboxyvinyltransferase: RLEG3_13030, RLEG3_32815.
(7) 5-O-(1-Carboxyvinyl)-3-phosphoshikimate <=> Chorismate. 5-O-(1-Carboxyvinyl)-3-phosphoshikimate <=> Chorismate + Orthophosphate (R01714, EC 4.2.3.5). Catalysed by chorismate synthase: RLEG3_13340.

[UDP-MurNAc biosynthesis, Fru-6P => UDP-MurNAc (module M00995, complete in this genome)]
(1) D-Fructose 6-phosphate <=> D-Glucosamine 6-phosphate. L-Glutamine + D-Fructose 6-phosphate <=> L-Glutamate + D-Glucosamine 6-phosphate (R00768, EC 2.6.1.16). Catalysed by glutamine---fructose-6-phosphate transaminase (isomerizing): RLEG3_03075, RLEG3_09870, RLEG3_20105, RLEG3_31615.
(2) D-Glucosamine 6-phosphate <=> alpha-D-Glucosamine 1-phosphate. alpha-D-Glucosamine 1-phosphate <=> D-Glucosamine 6-phosphate (R02060, EC 5.4.2.10). Catalysed by phosphoglucosamine mutase: glmM (RLEG3_28495).
(3) alpha-D-Glucosamine 1-phosphate <=> N-Acetyl-alpha-D-glucosamine 1-phosphate. Acetyl-CoA + alpha-D-Glucosamine 1-phosphate <=> CoA + N-Acetyl-alpha-D-glucosamine 1-phosphate (R05332, EC 2.3.1.157). Catalysed by bifunctional UDP-N-acetylglucosamine pyrophosphorylase / glucosamine-1-phosphate N-acetyltransferase: glmU (RLEG3_20100).
(4) N-Acetyl-alpha-D-glucosamine 1-phosphate <=> UDP-N-acetyl-alpha-D-glucosamine. UTP + N-Acetyl-alpha-D-glucosamine 1-phosphate <=> Diphosphate + UDP-N-acetyl-alpha-D-glucosamine (R00416, EC 2.7.7.23). Catalysed by bifunctional UDP-N-acetylglucosamine pyrophosphorylase / glucosamine-1-phosphate N-acetyltransferase: glmU.
(5) UDP-N-acetyl-alpha-D-glucosamine <=> UDP-N-acetyl-3-(1-carboxyvinyl)-D-glucosamine. Phosphoenolpyruvate + UDP-N-acetyl-alpha-D-glucosamine <=> UDP-N-acetyl-3-(1-carboxyvinyl)-D-glucosamine + Orthophosphate (R00660, EC 2.5.1.7). Catalysed by UDP-N-acetylglucosamine 1-carboxyvinyltransferase: RLEG3_11215.
(6) UDP-N-acetyl-3-(1-carboxyvinyl)-D-glucosamine <=> UDP-N-acetylmuramate. UDP-N-acetylmuramate + NAD+ <=> UDP-N-acetyl-3-(1-carboxyvinyl)-D-glucosamine + NADH + H+ (R03191, EC 1.3.1.98). Catalysed by UDP-N-acetylmuramate dehydrogenase: RLEG3_24840. Alternatively: UDP-N-acetylmuramate + NADP+ <=> UDP-N-acetyl-3-(1-carboxyvinyl)-D-glucosamine + NADPH + H+ (R03192, EC 1.3.1.98). Catalysed by UDP-N-acetylmuramate dehydrogenase: RLEG3_24840.

[Tryptophan biosynthesis, chorismate => tryptophan (module M00023, complete in this genome)]
(1) Chorismate <=> Anthranilate. Chorismate + Ammonia <=> Anthranilate + Pyruvate + H2O (R00985, EC 4.1.3.27). Catalysed by anthranilate synthase: RLEG3_25975. Alternatively: Chorismate + L-Glutamine <=> Anthranilate + Pyruvate + L-Glutamate (R00986, EC 4.1.3.27). Catalysed by anthranilate synthase: RLEG3_25975.
(2) Anthranilate <=> N-(5-Phospho-D-ribosyl)anthranilate. N-(5-Phospho-D-ribosyl)anthranilate + Diphosphate <=> Anthranilate + 5-Phospho-alpha-D-ribose 1-diphosphate (R01073, EC 2.4.2.18). Catalysed by anthranilate phosphoribosyltransferase: trpD (RLEG3_20700).
(3) N-(5-Phospho-D-ribosyl)anthranilate <=> 1-(2-Carboxyphenylamino)-1-deoxy-D-ribulose 5-phosphate (R03509, EC 5.3.1.24). Catalysed by phosphoribosylanthranilate isomerase: RLEG3_32375.
(4) 1-(2-Carboxyphenylamino)-1-deoxy-D-ribulose 5-phosphate <=> Indoleglycerol phosphate. 1-(2-Carboxyphenylamino)-1-deoxy-D-ribulose 5-phosphate <=> Indoleglycerol phosphate + CO2 + H2O (R03508, EC 4.1.1.48). Catalysed by indole-3-glycerol phosphate synthase: trpC (RLEG3_20705).
(5) Indoleglycerol phosphate <=> L-Tryptophan. L-Serine + Indoleglycerol phosphate <=> L-Tryptophan + D-Glyceraldehyde 3-phosphate + H2O (R02722, EC 4.2.1.20). Catalysed by tryptophan synthase alpha chain: trpA (RLEG3_32385); tryptophan synthase beta chain: RLEG3_32380.

[Ornithine biosynthesis, glutamate => ornithine (module M00028, complete in this genome)]
(1) L-Glutamate <=> N-Acetyl-L-glutamate. Acetyl-CoA + L-Glutamate <=> CoA + N-Acetyl-L-glutamate (R00259, EC 2.3.1.1). Catalysed by glutamate N-acetyltransferase / amino-acid N-acetyltransferase: RLEG3_30205.
(2) N-Acetyl-L-glutamate <=> N-Acetyl-L-glutamate 5-phosphate. ATP + N-Acetyl-L-glutamate <=> ADP + N-Acetyl-L-glutamate 5-phosphate (R02649, EC 2.7.2.8). Catalysed by acetylglutamate kinase: RLEG3_10340.
(3) N-Acetyl-L-glutamate 5-phosphate <=> N-Acetyl-L-glutamate 5-semialdehyde. N-Acetyl-L-glutamate 5-semialdehyde + Orthophosphate + NADP+ <=> N-Acetyl-L-glutamate 5-phosphate + NADPH + H+ (R03443, EC 1.2.1.38). Catalysed by N-acetyl-gamma-glutamyl-phosphate reductase: RLEG3_17020.
(4) N-Acetyl-L-glutamate 5-semialdehyde <=> N-Acetylornithine. N-Acetylornithine + 2-Oxoglutarate <=> N-Acetyl-L-glutamate 5-semialdehyde + L-Glutamate (R02283, EC 2.6.1.11). Catalysed by acetylornithine/N-succinyldiaminopimelate aminotransferase: RLEG3_10890.
(5) N-Acetylornithine <=> L-Ornithine. N-Acetylornithine + H2O <=> Acetate + L-Ornithine (R00669, EC 3.5.1.16). Catalysed by acetylornithine deacetylase: RLEG3_08370. Alternatively: N-Acetylornithine + L-Glutamate <=> L-Ornithine + N-Acetyl-L-glutamate (R02282, EC 2.3.1.35). Catalysed by glutamate N-acetyltransferase / amino-acid N-acetyltransferase: RLEG3_30205.

[Pyrimidine degradation, uracil => beta-alanine, thymine => 3-aminoisobutanoate (module M00046, complete in this genome)]
(1) Uracil <=> 5,6-Dihydrouracil. 5,6-Dihydrouracil + NAD+ <=> Uracil + NADH + H+ (R00977, EC 1.3.1.1). Catalysed by dihydropyrimidine dehydrogenase (NAD+) subunit PreT: RLEG3_26950; dihydropyrimidine dehydrogenase (NAD+) subunit PreA: RLEG3_26955.
(2) 5,6-Dihydrouracil <=> 3-Ureidopropionate. 5,6-Dihydrouracil + H2O <=> 3-Ureidopropionate (R02269, EC 3.5.2.2). Catalysed by dihydropyrimidinase: RLEG3_27040.
(3) 3-Ureidopropionate <=> beta-Alanine. 3-Ureidopropionate + H2O <=> beta-Alanine + CO2 + Ammonia (R00905, EC 3.5.1.6). Catalysed by beta-ureidopropionase / N-carbamoyl-L-amino-acid hydrolase: RLEG3_27030, RLEG3_34335.
(4) New starting compound: Thymine <=> (R)-5,6-Dihydrothymine. (R)-5,6-Dihydrothymine + NAD+ <=> Thymine + NADH + H+ (R11026, EC 1.3.1.1). Catalysed by dihydropyrimidine dehydrogenase (NAD+) subunit PreT: RLEG3_26950; dihydropyrimidine dehydrogenase (NAD+) subunit PreA: RLEG3_26955.
(5) (R)-5,6-Dihydrothymine <=> (R)-3-Ureidoisobutyrate. (R)-5,6-Dihydrothymine + H2O <=> (R)-3-Ureidoisobutyrate (R03055, EC 3.5.2.2). Catalysed by dihydropyrimidinase: RLEG3_27040.
(6) (R)-3-Ureidoisobutyrate <=> (R)-3-Amino-2-methylpropanoate. (R)-3-Ureidoisobutyrate + H2O <=> (R)-3-Amino-2-methylpropanoate + CO2 + Ammonia (R04666, EC 3.5.1.6). Catalysed by beta-ureidopropionase / N-carbamoyl-L-amino-acid hydrolase: RLEG3_27030, RLEG3_34335.

[Glyoxylate cycle (module M00012, complete in this genome)]
(1) Acetyl-CoA + Oxaloacetate <=> Citrate. Reaction R00351 (gltA, RLEG3_20775, RLEG3_20780), as in step 1 of module M00009.
(2) Citrate <=> cis-Aconitate. Reaction R01325 (RLEG3_31235), as in step 2 of module M00009.
(3) cis-Aconitate <=> Isocitrate. Reaction R01900 (RLEG3_31235), as in step 2 of module M00009.
(4) Isocitrate <=> Glyoxylate. Isocitrate <=> Succinate + Glyoxylate (R00479, EC 4.1.3.1). Catalysed by isocitrate/methylisocitrate lyase: RLEG3_11915.
(5) Acetyl-CoA + Glyoxylate <=> (S)-Malate. (S)-Malate + CoA <=> Acetyl-CoA + H2O + Glyoxylate (R00472, EC 2.3.3.9). Catalysed by malate synthase: RLEG3_32545.
(6) (S)-Malate <=> Oxaloacetate. Reaction R00342 (RLEG3_30935), as in step 10 of module M00009.

[Glycolysis, core module involving three-carbon compounds (module M00002, complete in this genome)]
(1) Glycerone phosphate <=> D-Glyceraldehyde 3-phosphate. D-Glyceraldehyde 3-phosphate <=> Glycerone phosphate (R01015, EC 5.3.1.1). Catalysed by triosephosphate isomerase (TIM): RLEG3_20800.
(2) D-Glyceraldehyde 3-phosphate <=> 3-Phospho-D-glyceroyl phosphate. D-Glyceraldehyde 3-phosphate + Orthophosphate + NAD+ <=> 3-Phospho-D-glyceroyl phosphate + NADH + H+ (R01061, EC 1.2.1.12). Catalysed by glyceraldehyde 3-phosphate dehydrogenase (phosphorylating): gapA (RLEG3_28725).
(3) 3-Phospho-D-glyceroyl phosphate <=> 3-Phospho-D-glycerate. ATP + 3-Phospho-D-glycerate <=> ADP + 3-Phospho-D-glyceroyl phosphate (R01512, EC 2.7.2.3). Catalysed by phosphoglycerate kinase: pgk (RLEG3_28745).
(4) 3-Phospho-D-glycerate <=> 2-Phospho-D-glycerate. 2-Phospho-D-glycerate <=> 3-Phospho-D-glycerate (R01518, EC 5.4.2.11). Catalysed by 2,3-bisphosphoglycerate-dependent phosphoglycerate mutase: RLEG3_21665, RLEG3_33370.
(5) 2-Phospho-D-glycerate <=> Phosphoenolpyruvate. 2-Phospho-D-glycerate <=> Phosphoenolpyruvate + H2O (R00658, EC 4.2.1.11). Catalysed by enolase 1/2/3: eno (RLEG3_19445).
(6) Phosphoenolpyruvate <=> Pyruvate. ATP + Pyruvate <=> ADP + Phosphoenolpyruvate (R00200, EC 2.7.1.40). Catalysed by pyruvate kinase: RLEG3_29005.

[Threonine biosynthesis, aspartate => homoserine => threonine (module M00018, complete in this genome)]
(1) L-Aspartate <=> 4-Phospho-L-aspartate. Reaction R00480 (RLEG3_30150), as in step 1 of module M00016.
(2) 4-Phospho-L-aspartate <=> L-Aspartate 4-semialdehyde. Reaction R02291 (RLEG3_32130), as in step 2 of module M00016.
(3) L-Aspartate 4-semialdehyde <=> L-Homoserine. L-Homoserine + NAD+ <=> L-Aspartate 4-semialdehyde + NADH + H+ (R01773, EC 1.1.1.3). Catalysed by homoserine dehydrogenase: RLEG3_19100. Alternatively: L-Homoserine + NADP+ <=> L-Aspartate 4-semialdehyde + NADPH + H+ (R01775, EC 1.1.1.3). Catalysed by homoserine dehydrogenase: RLEG3_19100.
(4) L-Homoserine <=> O-Phospho-L-homoserine. ATP + L-Homoserine <=> ADP + O-Phospho-L-homoserine (R01771, EC 2.7.1.39). Catalysed by homoserine kinase type II: RLEG3_13460.
(5) O-Phospho-L-homoserine <=> L-Threonine. O-Phospho-L-homoserine + H2O <=> L-Threonine + Orthophosphate (R01466, EC 4.2.3.1). Catalysed by threonine synthase: RLEG3_13600.

[Trehalose biosynthesis, D-glucose-1P => trehalose (module M00565, complete in this genome)]
(1) D-Glucose 1-phosphate <=> ADP-glucose. ATP + D-Glucose 1-phosphate <=> Diphosphate + ADP-glucose (R00948, EC 2.7.7.27). Catalysed by glucose-1-phosphate adenylyltransferase: RLEG3_29310.
(2) ADP-glucose <=> Amylose. ADP-glucose + Amylose <=> ADP + Amylose (R02421, EC 2.4.1.21). Catalysed by starch synthase: RLEG3_29315.
(3) Amylose <=> Starch (R02110, EC 2.4.1.18). Catalysed by 1,4-alpha-glucan branching enzyme: RLEG3_08670, RLEG3_29305.
(4) Starch <=> Maltodextrin. Starch + n H2O <=> (n+1) Maltodextrin (R11261, EC 3.2.1.68). Catalysed by isoamylase: RLEG3_06725.
(5) Maltodextrin <=> 1-alpha-D-[(1->4)-alpha-D-Glucosyl](n-1)-alpha-D-glucopyranoside (R01824, EC 5.4.99.15). Catalysed by (1->4)-alpha-D-glucan 1-alpha-D-glucosylmutase: RLEG3_05815.
(6) 1-alpha-D-[(1->4)-alpha-D-Glucosyl](n-1)-alpha-D-glucopyranoside <=> alpha,alpha-Trehalose. 1-alpha-D-[(1->4)-alpha-D-Glucosyl](n-1)-alpha-D-glucopyranoside + H2O <=> alpha,alpha-Trehalose + Maltodextrin (R11256, EC 3.2.1.141). Catalysed by maltooligosyltrehalose trehalohydrolase: RLEG3_08725, RLEG3_26960.

[Pyrimidine deoxyribonucleotide biosynthesis, UDP => dTTP (module M00938, complete in this genome)]
(1) UDP <=> dUDP. Reaction R02018 (RLEG3_18045, RLEG3_30000, RLEG3_29995), as in step 7 of module M00053.
(2) dUDP <=> dUTP. Reaction R02331 (RLEG3_16495), as in step 8 of module M00053.
(3) dUTP <=> dUMP. dUTP + H2O <=> dUMP + Diphosphate (R02100, EC 3.6.1.23). Catalysed by dUTP diphosphatase: RLEG3_34235.
(4) dUMP <=> dTMP. dUMP + 5,10-Methylenetetrahydrofolate <=> Dihydrofolate + dTMP (R02101, EC 2.1.1.45). Catalysed by thymidylate synthase: RLEG3_24580.
(5) dTMP <=> dTDP. ATP + dTMP <=> ADP + dTDP (R02094, EC 2.7.4.9). Catalysed by dTMP kinase: RLEG3_20590.
(6) dTDP <=> dTTP. ATP + dTDP <=> ADP + dTTP (R02093, EC 2.7.4.6). Catalysed by nucleoside-diphosphate kinase: RLEG3_16495.

[Adenine ribonucleotide degradation, AMP => Urate (module M00958, complete in this genome)]
(1) AMP <=> IMP. Reaction R00181. No gene is listed for this step.
(2) IMP <=> Inosine. IMP + H2O <=> Inosine + Orthophosphate (R01126, EC 3.1.3.5). Catalysed by 5'/3'-nucleotidase: RLEG3_18840; 5'-nucleotidase / UDP-sugar diphosphatase: RLEG3_29080.
(3) From the substrate of step 1: AMP <=> Adenosine. AMP + H2O <=> Adenosine + Orthophosphate (R00183, EC 3.1.3.5). Catalysed by 5'/3'-nucleotidase: RLEG3_18840; 5'-nucleotidase / UDP-sugar diphosphatase: RLEG3_29080.
(4) Adenosine <=> Inosine. Adenosine + H2O <=> Inosine + Ammonia (R01560, EC 3.5.4.4). Catalysed by adenosine deaminase: RLEG3_33510; purine-nucleoside/S-methyl-5'-thioadenosine phosphorylase / adenosine deaminase: RLEG3_25695.
(5) Inosine <=> Hypoxanthine. Inosine + Orthophosphate <=> Hypoxanthine + alpha-D-Ribose 1-phosphate (R01863, EC 2.4.2.1). Catalysed by purine-nucleoside phosphorylase: RLEG3_33485; purine-nucleoside/S-methyl-5'-thioadenosine phosphorylase / adenosine deaminase: RLEG3_25695.
(6) Hypoxanthine <=> Xanthine. Hypoxanthine + NAD+ + H2O <=> Xanthine + NADH + H+ (R01768, EC 1.17.1.4). Catalysed by xanthine dehydrogenase YagR molybdenum-binding subunit: RLEG3_02445, RLEG3_06990, RLEG3_19910, RLEG3_28130, RLEG3_28135; xanthine dehydrogenase YagS FAD-binding subunit: RLEG3_02440, RLEG3_06995, RLEG3_28140; xanthine dehydrogenase small subunit: RLEG3_26230; xanthine dehydrogenase large subunit: RLEG3_26235; xanthine dehydrogenase YagT iron-sulfur-binding subunit: RLEG3_02435, RLEG3_07000, RLEG3_28145.
(7) Xanthine <=> Urate. Xanthine + NAD+ + H2O <=> Urate + NADH + H+ (R02103, EC 1.17.1.4). Catalysed by xanthine dehydrogenase YagR molybdenum-binding subunit: RLEG3_02445, RLEG3_06990, RLEG3_19910, RLEG3_28130, RLEG3_28135; xanthine dehydrogenase YagS FAD-binding subunit: RLEG3_02440, RLEG3_06995, RLEG3_28140; xanthine dehydrogenase small subunit: RLEG3_26230; xanthine dehydrogenase large subunit: RLEG3_26235; xanthine dehydrogenase YagT iron-sulfur-binding subunit: RLEG3_02435, RLEG3_07000, RLEG3_28145.

[Guanine ribonucleotide biosynthesis, IMP => GDP,GTP (module M00050, complete in this genome)]
(1) IMP <=> Xanthosine 5'-phosphate. IMP + NAD+ + H2O <=> Xanthosine 5'-phosphate + NADH + H+ (R01130, EC 1.1.1.205). Catalysed by IMP dehydrogenase: RLEG3_12480.
(2) Xanthosine 5'-phosphate <=> GMP. ATP + Xanthosine 5'-phosphate + Ammonia <=> AMP + Diphosphate + GMP (R01230, EC 6.3.5.2). Catalysed by GMP synthase (glutamine-hydrolysing): RLEG3_31075, RLEG3_33740, guaA (RLEG3_34050). Alternatively: ATP + Xanthosine 5'-phosphate + L-Glutamine + H2O <=> AMP + Diphosphate + GMP + L-Glutamate (R01231, EC 6.3.5.2). Catalysed by GMP synthase (glutamine-hydrolysing): RLEG3_31075, RLEG3_33740, guaA.
(3) GMP <=> GDP. ATP + GMP <=> ADP + GDP (R00332, EC 2.7.4.8). Catalysed by guanylate kinase: RLEG3_16410.
(4) GDP <=> GTP. ATP + GDP <=> ADP + GTP (R00330, EC 2.7.4.6). Catalysed by nucleoside-diphosphate kinase: RLEG3_16495.

[Pyrimidine ribonucleotide biosynthesis, UMP => UDP/UTP,CDP/CTP (module M00052, complete in this genome)]
(1) UMP <=> UDP. ATP + UMP <=> ADP + UDP (R00158, EC 2.7.4.22). Catalysed by uridylate kinase: RLEG3_19365.
(2) UDP <=> UTP. ATP + UDP <=> ADP + UTP (R00156, EC 2.7.4.6). Catalysed by nucleoside-diphosphate kinase: RLEG3_16495.
(3) UTP <=> CTP. ATP + UTP + Ammonia <=> ADP + Orthophosphate + CTP (R00571, EC 6.3.4.2). Catalysed by CTP synthase: pyrG (RLEG3_20790). Alternatively: ATP + UTP + L-Glutamine + H2O <=> ADP + Orthophosphate + CTP + L-Glutamate (R00573, EC 6.3.4.2). Catalysed by CTP synthase: pyrG.
(4) CTP <=> CDP. ATP + CDP <=> ADP + CTP (R00570, EC 2.7.4.6). Catalysed by nucleoside-diphosphate kinase: RLEG3_16495.

[Glucuronate degradation, glucuronate => pyruvate + glyceraldehyde-3P (module M00061, complete in this genome)]
(1) D-Glucuronate <=> D-Fructuronate (R01482, EC 5.3.1.12). Catalysed by glucuronate isomerase: RLEG3_32770.
(2) D-Fructuronate <=> D-Mannonate. D-Mannonate + NAD+ <=> D-Fructuronate + NADH + H+ (R02454, EC 1.1.1.57). Catalysed by fructuronate reductase: RLEG3_32765.
(3) D-Mannonate <=> 2-Dehydro-3-deoxy-D-gluconate. D-Mannonate <=> 2-Dehydro-3-deoxy-D-gluconate + H2O (R05606, EC 4.2.1.8). Catalysed by mannonate dehydratase: RLEG3_00745, RLEG3_19845.
(4) 2-Dehydro-3-deoxy-D-gluconate <=> 2-Dehydro-3-deoxy-6-phospho-D-gluconate. ATP + 2-Dehydro-3-deoxy-D-gluconate <=> ADP + 2-Dehydro-3-deoxy-6-phospho-D-gluconate (R01541, EC 2.7.1.45). Catalysed by 2-dehydro-3-deoxygluconokinase: RLEG3_26125.
(5) 2-Dehydro-3-deoxy-6-phospho-D-gluconate <=> Pyruvate + D-Glyceraldehyde 3-phosphate. 2-Dehydro-3-deoxy-6-phospho-D-gluconate <=> D-Glyceraldehyde 3-phosphate + Pyruvate (R05605, EC 4.1.2.14). Catalysed by 2-dehydro-3-deoxyphosphogluconate aldolase / (4S)-4-hydroxy-2-oxoglutarate aldolase: RLEG3_29550.

[Tyrosine degradation, tyrosine => homogentisate (module M00044, complete in this genome)]
(1) L-Tyrosine <=> 3-(4-Hydroxyphenyl)pyruvate. L-Tyrosine + 2-Oxoglutarate <=> 3-(4-Hydroxyphenyl)pyruvate + L-Glutamate (R00734, EC 2.6.1.1, 2.6.1.57, 2.6.1.9). Catalysed by aspartate aminotransferase: RLEG3_01950, RLEG3_25580; histidinol-phosphate aminotransferase: RLEG3_15980, RLEG3_30430, RLEG3_31750; aromatic-amino-acid transaminase: RLEG3_08680.
(2) 3-(4-Hydroxyphenyl)pyruvate <=> Homogentisate. 3-(4-Hydroxyphenyl)pyruvate + Oxygen <=> Homogentisate + CO2 (R02521, EC 1.13.11.27). Catalysed by 4-hydroxyphenylpyruvate dioxygenase: RLEG3_18015.
(3) Homogentisate <=> 4-Maleylacetoacetate. Homogentisate + Oxygen <=> 4-Maleylacetoacetate (R02519, EC 1.13.11.5). Catalysed by homogentisate 1,2-dioxygenase: RLEG3_18020.
(4) 4-Maleylacetoacetate <=> 4-Fumarylacetoacetate (R03181, EC 5.2.1.2). Catalysed by maleylacetoacetate isomerase: RLEG3_18030, RLEG3_21990.
(5) 4-Fumarylacetoacetate <=> Acetoacetate + Fumarate. Acetoacetate + Fumarate <=> 4-Fumarylacetoacetate + H2O (R01364, EC 3.7.1.2). Catalysed by fumarylacetoacetate (FAA) hydrolase: RLEG3_18025.

[Histidine degradation, histidine => N-formiminoglutamate => glutamate (module M00045, complete in this genome)]
(1) L-Histidine <=> Urocanate. L-Histidine <=> Urocanate + Ammonia (R01168, EC 4.3.1.3). Catalysed by histidine ammonia-lyase: RLEG3_06265, RLEG3_06330, RLEG3_08870, RLEG3_34345.
(2) Urocanate <=> 4-Imidazolone-5-propanoate. 4-Imidazolone-5-propanoate <=> Urocanate + H2O (R02914, EC 4.2.1.49). Catalysed by urocanate hydratase: RLEG3_06250, RLEG3_34320.
(3) 4-Imidazolone-5-propanoate <=> N-Formimino-L-glutamate. 4-Imidazolone-5-propanoate + H2O <=> N-Formimino-L-glutamate (R02288, EC 3.5.2.7). Catalysed by imidazolonepropionase: RLEG3_06270.
(4) N-Formimino-L-glutamate <=> N-Formyl-L-glutamate. N-Formimino-L-glutamate + H2O <=> N-Formyl-L-glutamate + Ammonia (R02286, EC 3.5.3.13). Catalysed by formimidoylglutamate deiminase: RLEG3_06275.
(5) N-Formyl-L-glutamate <=> L-Glutamate. N-Formyl-L-glutamate + H2O <=> Formate + L-Glutamate (R00525, EC 3.5.1.68). Catalysed by N-formylglutamate deformylase: RLEG3_06255.

[NAD biosynthesis, aspartate => quinolinate => NAD (module M00115, complete in this genome)]
(1) L-Aspartate <=> Iminoaspartate. L-Aspartate + Oxygen <=> Iminoaspartate + Hydrogen peroxide (R00481, EC 1.4.3.16). Catalysed by L-aspartate oxidase: RLEG3_05680.
(2) Iminoaspartate <=> Quinolinate. Quinolinate + 2 H2O + Orthophosphate <=> Iminoaspartate + Glycerone phosphate (R04292, EC 2.5.1.72). Catalysed by quinolinate synthase: RLEG3_05685.
(3) Quinolinate <=> Nicotinate D-ribonucleotide. Nicotinate D-ribonucleotide + Diphosphate + CO2 <=> Quinolinate + 5-Phospho-alpha-D-ribose 1-diphosphate (R03348, EC 2.4.2.19). Catalysed by nicotinate-nucleotide pyrophosphorylase (carboxylating): RLEG3_05675.
(4) Nicotinate D-ribonucleotide <=> Deamino-NAD+. ATP + Nicotinate D-ribonucleotide <=> Diphosphate + Deamino-NAD+ (R03005, EC 2.7.7.18). Catalysed by nicotinate-nucleotide adenylyltransferase: RLEG3_31990.
(5) Deamino-NAD+ <=> NAD+. ATP + Deamino-NAD+ + Ammonia <=> AMP + Diphosphate + NAD+ (R00189, EC 6.3.1.5). Catalysed by NAD+ synthase: RLEG3_15190, RLEG3_21740.

[Coenzyme A biosynthesis, pantothenate => CoA (module M00120, complete in this genome)]
(1) Pantothenate <=> D-4'-Phosphopantothenate. ATP + Pantothenate <=> ADP + D-4'-Phosphopantothenate (R03018, EC 2.7.1.33). Catalysed by type I pantothenate kinase: RLEG3_32475.
(2) D-4'-Phosphopantothenate <=> (R)-4'-Phosphopantothenoyl-L-cysteine. CTP + D-4'-Phosphopantothenate + L-Cysteine <=> CMP + Diphosphate + (R)-4'-Phosphopantothenoyl-L-cysteine (R04231, EC 6.3.2.5). Catalysed by phosphopantothenoylcysteine decarboxylase / phosphopantothenate---cysteine ligase: RLEG3_34290.
(3) (R)-4'-Phosphopantothenoyl-L-cysteine <=> Pantetheine 4'-phosphate. (R)-4'-Phosphopantothenoyl-L-cysteine <=> Pantetheine 4'-phosphate + CO2 (R03269, EC 4.1.1.36). Catalysed by phosphopantothenoylcysteine decarboxylase / phosphopantothenate---cysteine ligase: RLEG3_34290.
(4) Pantetheine 4'-phosphate <=> Dephospho-CoA. ATP + Pantetheine 4'-phosphate <=> Diphosphate + Dephospho-CoA (R03035, EC 2.7.7.3). Catalysed by pantetheine-phosphate adenylyltransferase: RLEG3_20235.
(5) Dephospho-CoA <=> CoA. ATP + Dephospho-CoA <=> ADP + CoA (R00130, EC 2.7.1.24). Catalysed by dephospho-CoA kinase: RLEG3_32290.

[Galactonate degradation, De Ley-Doudoroff pathway, galactonate => glycerate-3P (module M00552, complete in this genome)]
(1) D-Galactonate <=> 2-Dehydro-3-deoxy-D-galactonate. D-Galactonate <=> 2-Dehydro-3-deoxy-D-galactonate + H2O (R03033, EC 4.2.1.6). Catalysed by galactonate dehydratase: RLEG3_09040, RLEG3_12725, RLEG3_12755, RLEG3_29870.
(2) 2-Dehydro-3-deoxy-D-galactonate <=> 2-Dehydro-3-deoxy-6-phospho-D-galactonate. ATP + 2-Dehydro-3-deoxy-D-galactonate <=> ADP + 2-Dehydro-3-deoxy-6-phospho-D-galactonate (R03387, EC 2.7.1.58). Catalysed by 2-dehydro-3-deoxygalactonokinase: RLEG3_12885.
(3) 2-Dehydro-3-deoxy-6-phospho-D-galactonate <=> D-Glyceraldehyde 3-phosphate. 2-Dehydro-3-deoxy-6-phospho-D-galactonate <=> Pyruvate + D-Glyceraldehyde 3-phosphate (R01064, EC 4.1.2.21). Catalysed by 2-dehydro-3-deoxyphosphogalactonate aldolase: RLEG3_12880.
(4) D-Glyceraldehyde 3-phosphate <=> 3-Phospho-D-glyceroyl phosphate. Reaction R01061 (gapA), as in step 2 of module M00002.
(5) 3-Phospho-D-glyceroyl phosphate <=> 3-Phospho-D-glycerate. Reaction R01512 (pgk), as in step 3 of module M00002.

[Molybdenum cofactor biosynthesis, GTP => molybdenum cofactor (module M00880, complete in this genome)]
(1) GTP <=> (8S)-3',8-Cyclo-7,8-dihydroguanosine 5'-triphosphate. GTP + S-Adenosyl-L-methionine + Reduced acceptor <=> (8S)-3',8-Cyclo-7,8-dihydroguanosine 5'-triphosphate + 5'-Deoxyadenosine + L-Methionine + Acceptor (R09394, EC 4.1.99.22). Catalysed by GTP 3',8-cyclase: RLEG3_21865.
(2) (8S)-3',8-Cyclo-7,8-dihydroguanosine 5'-triphosphate <=> Precursor Z. (8S)-3',8-Cyclo-7,8-dihydroguanosine 5'-triphosphate + H2O <=> Precursor Z + Diphosphate (R11372, EC 4.6.1.17). Catalysed by cyclic pyranopterin monophosphate synthase: moaC (RLEG3_20710).
(3) Precursor Z <=> Molybdopterin. Precursor Z + 2 Thiocarboxy-[sulfur-carrier protein] <=> Molybdopterin + 2 Sulfur-carrier protein (R09395, EC 2.8.1.12). Catalysed by molybdopterin synthase catalytic subunit: RLEG3_16515.
